One subsystem of AAA044D11 (joshamilton/Hamilton_acI_2017), a genome-scale metabolic model of an organism or community that the file does not name: 3 reactions and 1 gene.
The model file names no subsystems; reactions are grouped by the subsystem or pathway that their identifiers have in BiGG, VMH, KEGG or MetaCyc, so a group may be only a fragment of its pathway.

reaction | equation | compartment | EC | gene rule | PMID
Geranylgeranyl-diphosphate:geranylgeranyl-diphosphate | 2 Geranylgeranyl diphosphate -> Prephytoene diphosphate | cytosol | 2.5.1.32, 2.5.1.99 | AAA044D11_CDS_1745 | -
prephytoene diphosphate:geranylgeranyl-diphosphate | Prephytoene diphosphate -> Phytoene | cytosol | 2.5.1.32 | AAA044D11_CDS_1745 | -
prephytoene diphosphate:geranylgeranyl-diphosphate | Prephytoene diphosphate -> 15-cis-Phytoene | cytosol | 2.5.1.32 | AAA044D11_CDS_1745 | -

Subsystem: Carotenoid biosynthesis